AGORA2 Paenibacillus sp HGH0039: Pyrimidine catabolism
Organism: Paenibacillus sp HGH0039
12 reactions and 8 genes.
Reactions are grouped by the subsystem they have in other AGORA2 strains.

- dCMP + H2O + H+ <-> dUMP + Ammonium in the cytoplasm. DCMP Deaminase (EC 3.5.4.12), encoded by HMPREF1207_RS05340. Rhea 22927; KEGG R01663; MetaNetX MNXR97185.
- dUMP + H2O -> Deoxyuridine + phosphate in the cytoplasm. 5-Nucleotidase (dUMP) (EC 3.1.3.5, 3.1.3.89), encoded by HMPREF1207_RS10610 or HMPREF1207_RS14580. Rhea 29358; KEGG R02102; MetaNetX MNXR102028.
- dUTP + H2O -> dUMP + H+ + Diphosphate in the cytoplasm. DUTP Diphosphatase (EC 3.6.1.-, 3.6.1.23, 3.6.1.9), encoded by HMPREF1207_RS03355. Rhea 10251; KEGG R02100; MetaNetX MNXR97822.
- dCMP + H2O -> Deoxycytidine + phosphate in the cytoplasm. 5-Nucleotidase (dCMP) (EC 3.1.3.5, 3.1.3.89), encoded by HMPREF1207_RS10610 or HMPREF1207_RS14580. Rhea 29366; KEGG R01664; MetaNetX MNXR102033.
- Deoxycytidine + H2O + H+ -> Deoxyuridine + Ammonium in the cytoplasm. Deoxycytidine Deaminase (EC 3.5.4.5), encoded by HMPREF1207_RS10540 or HMPREF1207_RS05000. Rhea 13436; KEGG R02485; MetaNetX MNXR97207.
- CMP + H2O -> Cytidine + phosphate in the cytoplasm. 5-Nucleotidase (CMP) (EC 3.1.3.5, 3.1.3.91), encoded by HMPREF1207_RS10610 or HMPREF1207_RS14580. Rhea 29370; KEGG R00511; MetaNetX MNXR102034.
- Cytidine + H2O + H+ -> Ammonium + Uridine in the cytoplasm. Cytidine Deaminase (EC 3.5.4.5), encoded by HMPREF1207_RS10540 or HMPREF1207_RS05000. Rhea 16072; KEGG R01878; MetaNetX MNXR97039.
- phosphate + Uridine <-> alpha-D-Ribose 1-phosphate + uracil in the cytoplasm. Pyrimidine-Nucleoside Phosphorylase (Uracil) (EC 2.4.2.2, 2.4.2.3), encoded by HMPREF1207_RS10520. Rhea 24391; KEGG R01876; MetaNetX MNXR103377.
- cytosine + alpha-D-Ribose 1-phosphate <-> Cytidine + phosphate in the cytoplasm. pyrimidine nucleoside phosphorylase cytosine (EC 2.4.2.2), encoded by HMPREF1207_RS10520. MetaNetX MNXR4547.
- dTMP + H2O -> phosphate + Thymidine in the cytoplasm. 5-Nucleotidase (dTMP) (EC 3.1.3.35, 3.1.3.5, 3.1.3.89), encoded by HMPREF1207_RS10610 or HMPREF1207_RS14580. Rhea 11083; KEGG R01569; MetaNetX MNXR102035.
- H2O + P1,P4-Bis(5-uridyl) tetraphosphate; UppppU <-> 2 H+ + UMP + UTP in the cytoplasm. P1,P4-Bis(5-nucleosyl)-tetraphosphate nucleotidohydrolase (EC 3.6.1.17), encoded by HMPREF1207_RS05060. MetaNetX MNXR73713.
- H2O + UMP -> phosphate + Uridine in the cytoplasm. 5-Nucleotidase (UMP) (EC 3.1.3.5), encoded by HMPREF1207_RS14580 or HMPREF1207_RS10610. Rhea 29362; KEGG R00963; MetaNetX MNXR102032.

Genes: HMPREF1207_RS10540, HMPREF1207_RS05000, HMPREF1207_RS05340, HMPREF1207_RS03355, HMPREF1207_RS10610, HMPREF1207_RS14580, HMPREF1207_RS10520, HMPREF1207_RS05060